One subsystem of 1252_or_mb1_mdr_rdr_dp_mb2_lib_bz_fix (JorgeAEP/JorgeEspejel_MasterThesis), a genome-scale metabolic model of an organism or community that the file does not name: 6 reactions and 1 gene.
The model file names no subsystems; reactions are grouped by the subsystem or pathway that their identifiers have in BiGG, VMH, KEGG or MetaCyc, so a group may be only a fragment of its pathway.

reaction | equation | compartment | EC | gene rule | PMID
NADH hydratase | H2O + NADH → (R)-NADHX | cytosol | - | none (spontaneous) | -
NADHX epimerase | Adenosine 5'-(3-{5-[(2S)-5-carbamoyl-2-hydroxy-3,4-dihydropyridin-1-yl]-5-deoxy-?-D-ribofuranosyl} dihydrogen diphosphate) ⇌ (R)-NADHX | cytosol | - | JKJOLH_00615 | -
NADHX dehydratase | ADP + Adenosine 5'-(3-{5-[(2S)-5-carbamoyl-2-hydroxy-3,4-dihydropyridin-1-yl]-5-deoxy-?-D-ribofuranosyl} dihydrogen diphosphate) → AMP + H+ + NADH + Phosphate | cytosol | - | JKJOLH_00615 | -
NADPH hydratase | H2O + NADPH → (R)-NADPHX | cytosol | - | none (spontaneous) | -
NADPHX epimerase | (R)-NADPHX ⇌ (S)-NADPHX | cytosol | - | JKJOLH_00615 | -
NADPHX dehydratase | ADP + (S)-NADPHX → AMP + H+ + NADPH + Phosphate | cytosol | - | JKJOLH_00615 | -

Subsystem: Metabolite Repair